Pentose phosphate pathway in Mycoplasma hominis ATCC 23114
Subsystem of EMBL GEMs Mycoplasma hominis ATCC 23114, a genome-scale metabolic model of Mycoplasma hominis ATCC 23114. It holds 6 reactions and 4 genes.
The model file names no subsystems; reactions are grouped by the subsystem or pathway that their identifiers have in BiGG, VMH, KEGG or MetaCyc, so a group may be only a fragment of its pathway.

1. Glucose 6 phosphate isomerase, EC 5.3.1.9
   D-Glucose 6-phosphate <=> Beta D glucose 6 phosphate  (cytosol)
   Genes: WP_012855633.1

2. Ribose-5-phosphate isomerase, EC 5.3.1.6
   Alpha-D-Ribose 5-phosphate <=> D-Ribulose 5-phosphate  (cytosol)
   Genes: WP_012855662.1

3. Ribulose 5-phosphate 3-epimerase, EC 5.1.3.1
   D-Ribulose 5-phosphate <=> D-Xylulose 5-phosphate  (cytosol)
   Genes: WP_012855762.1

4. Transketolase, EC 2.2.1.1
   Alpha-D-Ribose 5-phosphate + D-Xylulose 5-phosphate <=> Glyceraldehyde 3-phosphate + Sedoheptulose 7-phosphate  (cytosol)
   Genes: WP_012855454.1

5. Transaldolase, EC 2.2.1.2
   Glyceraldehyde 3-phosphate + Sedoheptulose 7-phosphate <=> D-Erythrose 4-phosphate + D-Fructose 6-phosphate  (cytosol)

6. Transketolase, EC 2.2.1.1
   D-Erythrose 4-phosphate + D-Xylulose 5-phosphate <=> D-Fructose 6-phosphate + Glyceraldehyde 3-phosphate  (cytosol)
   Genes: WP_012855454.1